One subsystem of AGORA2 Enterococcus faecalis Pan7, a genome-scale metabolic model of Enterococcus faecalis Pan7, version 2.01: 9 reactions and 10 genes.

1. tRNA uracil 4-sulfurtransferase
   Adenylyl-[ThiS protein] + S-sulfanylcysteine-[IscS protein] + NADPH <=> AMP + HS-[IscS protein] + NADP+ + Thiocarboxy-[ThiS protein]  (cytosol)
   Genes: 1158666.3.2582_15.peg

2. thiazole phosphate synthesis
   ATP + L-cysteine + 1-deoxy-D-xylulose 5-phosphate + L-tyrosine => 4-Hydroxy-benzyl alcohol + 4-Methyl-5-(2-phosphoethyl)-thiazole + L-alanine + AMP + CO2 + H2O + H+ + Diphosphate  (cytosol)
   Genes: unknown genes and (UMQ_RS14740 or UMQ_RS13080)

3. thiamine-phosphate diphosphorylase, EC 2.5.1.3
   2-Methyl-4-amino-5-hydroxymethylpyrimidine diphosphate + 4-Methyl-5-(2-phosphoethyl)-thiazole + H+ => Diphosphate + Thiamin monophosphate  (cytosol)
   Genes: UMQ_RS15710

4. Thiamine-phosphate diphosphorylase
   2-Methyl-4-amino-5-hydroxymethylpyrimidine diphosphate + 4-Methyl-5-[2-(phosphonooxy)ethyl]-1,3-thiazole-2-carboxylate + 2 H+ <=> CO2 + Diphosphate + Thiamin monophosphate  (cytosol)
   Genes: 1158666.3.2433_5.peg

5. Thiamin Pyrophosphokinase (Ec 2.7.6.2)
   ATP + Thiamin => AMP + H+ + Thiamine diphosphate  (cytosol)
   Genes: UMQ_RS17250

6. thiaminase, EC 3.5.99.2
   H2O + Thiamin => 4-Amino-5-hydroxymethyl-2-methylpyrimidine + 4-Methyl-5-(2-hydroxyethyl)-thiazole + H+  (cytosol)
   Genes: UMQ_RS15665

7. hydroxymethylpyrimidine kinase (ATP), EC 2.7.1.49
   4-Amino-5-hydroxymethyl-2-methylpyrimidine + ATP => 4-Amino-2-methyl-5-phosphomethylpyrimidine + ADP + H+  (cytosol)
   Genes: UMQ_RS15705

8. phosphomethylpyrimidine kinase, EC 2.7.4.7
   4-Amino-2-methyl-5-phosphomethylpyrimidine + ATP => 2-Methyl-4-amino-5-hydroxymethylpyrimidine diphosphate + ADP  (cytosol)
   Genes: 1158666.3.2432_18.peg

9. hydroxyethylthiazole kinase, EC 2.7.1.50
   4-Methyl-5-(2-hydroxyethyl)-thiazole + ATP => 4-Methyl-5-(2-phosphoethyl)-thiazole + ADP + H+  (cytosol)
   Genes: UMQ_RS15715

Subsystem: Thiamine metabolism